Sulfur cycle - Harmonia axyridis (harlequin ladybird)
KEGG pathway haxr01320
Organism: Harmonia axyridis (harlequin ladybird) (Eukaryotes > Animals > Insects > Coleoptera)
The steps and any description are KEGG's general ones. This genome's genes are matched to them by orthology.
Only part of this genome's gene assignments is listed here.
Class: Pathway map

[Reactions]
Sulfate => Adenylyl sulfate. ATP + Sulfate <=> Diphosphate + Adenylyl sulfate (R00529, EC 2.7.7.4). Catalysed by 3'-phosphoadenosine 5'-phosphosulfate synthase: 123673040.
Adenylyl sulfate => 3'-Phosphoadenylyl sulfate. ATP + Adenylyl sulfate <=> ADP + 3'-Phosphoadenylyl sulfate (R00509, EC 2.7.1.25). Catalysed by 3'-phosphoadenosine 5'-phosphosulfate synthase: 123673040.
